One subsystem of KBase model GCF_000177615.2, a genome-scale metabolic model of Candidatus Protofrankia datiscae: 5 reactions and 8 genes.
The model file names no subsystems; reactions are grouped by the subsystem or pathway that their identifiers have in BiGG, VMH, KEGG or MetaCyc, so a group may be only a fragment of its pathway.

1. Biotin synthase, EC 2.8.1.6
   S-Adenosyl-L-methionine + S + Dethiobiotin → L-Methionine + H+ + BIOT + 5'-Deoxyadenosine  (cytosol)
   Genes: FSYMDG_RS04770

2. 2C-methyl-D-erythritol 2,4 cyclodiphosphate dehydratase
   NADH + H+ + 2-C-methyl-D-erythritol2-4-cyclodiphosphate → H2O + NAD + 1-Hydroxy-2-methyl-2-butenyl 4-diphosphate  (cytosol)
   Genes: FSYMDG_RS18005

3. thiazole phosphate synthesis
   ATP + L-Tyrosine + L-Cysteine + 1-deoxy-D-xylulose5-phosphate → H2O + CO2 + PPi + AMP + L-Alanine + 2 H+ + 4-Methyl-5--2-phosphoethyl-thiazole + 4-Hydroxy-benzylalcohol  (cytosol)
   Genes: FSYMDG_RS15760 and FSYMDG_RS04425 and FSYMDG_RS13780 and FSYMDG_RS07005 and FSYMDG_RS18600

4. Cobalt-precorrin-2 C(20)-methyltransferase, EC 2.1.1.151
   S-Adenosyl-L-methionine + 2 H+ + Cobalt-precorrin 2 ⇌ S-Adenosyl-homocysteine + Cobalt-precorrin 3  (cytosol)
   Genes: FSYMDG_RS11545

5. S-adenosylmethione:2-demethylmenaquinone methyltransferase
   S-Adenosyl-L-methionine + 2-Demethylmenaquinone 8 → S-Adenosyl-homocysteine + H+ + Menaquinone 8  (cytosol)

Genes: FSYMDG_RS04770, FSYMDG_RS18005, FSYMDG_RS15760, FSYMDG_RS04425, FSYMDG_RS13780, FSYMDG_RS07005, FSYMDG_RS18600, FSYMDG_RS11545

Subsystem: Cofactor and Prosthetic Group Biosynthesis